One subsystem of Escherichia coli (SysBioChalmers/MESBcourse), a genome-scale metabolic model of Escherichia coli: 54 reactions and 5 genes.

reaction | equation | compartment | EC | gene rule | PMID
agmatine/putrescine antiporter (periplasm) | Agmatine [periplasm] + Putrescine [cytoplasm] <-> Agmatine [cytoplasm] + Putrescine [periplasm] | several | - | ECBD_3086 | -
diguanylate cyclase | 2 GTP -> cdigmp + 2 Diphosphate | cytoplasm | - | lsrD | -
glutathione peroxidase | 2 Reduced glutathione + Hydrogen peroxide -> Oxidized glutathione + 2 H2O | cytoplasm | - | ECBD_1935 | -
2-hydroxyhepta-2,4-diene-1,7-dioate isomerase | 2-Hydroxyhepta-2-4-dienedioate <-> 2-Oxohept-3-ene-1,7-dioate | cytoplasm | - | ECBD_3666 | -
O-acetyl-L-serine sulfhydrylase | O-Acetyl-L-serine + Thiosulfate -> Acetate + S-Sulfo-L-cysteine | cytoplasm | 2.5.1.47 | ECBD_1260 | -
Boundary reactions, extracellular, leaves the system: 1,3-Propanediol; 2-3-dihydroxybenzoylserine trimer; D-Glycerate-2-phosphate; 3-Phospho-D-glycerate; 4-Aminobenzoate; 4-Hydroxyphenylacetate; 4-Hydroxy-L-threonine; 2-Aminoethylphosphonate; KO-KDO-LIPID A; Salmochelin-S4; Salmochelin-S4-Fe-III; Salmochelin-SX; D-Arabitol; cis-Aconitate; Aminoimidazole-riboside; (R,R)-2,3-Butanediol; Benzoate; cellobiose; O-antigen-x20-core-oligosaccharide-lipid-A; Membrane LPS mixture; L-Cystine; Diacetyl; 2-Deoxy-D-ribose; 1-deoxy-D-xylulose; Iron; 2-3-dihydroxybenzoylserine trimer-Fe-III; Ferrioxamine-B; Ferrioxamine-B-fe; Ferrioxamine-E; Ferrioxamine-E-fe; Ferrioxamine-G; Ferrioxamine-G-fe; Formamide; L-gulonate; Isocitrate; Oxaloacetate; Phosphoenolpyruvate; Ribitol; residual-atoms-of-reaction-DMBZIDSYN; N-Ribosylnicotinamide; Salmochelin-S2; Salmochelin-S2-Fe-III; D-Tagatose; tricarballylate; Tetrathionate; Trithionate; Undecaprenyl diphosphate galactose-rhamnose-mannose-abequose; Undecaprenyl diphosphate galactose-rhamnose-mannose-abequose-acetyl.
Boundary reactions, extracellular, closed by default: Chitobiose.

Subsystem: Exchange